# Metabolic pathways - Listeria monocytogenes La111 (serotype 1/2a) (part 3 of 5)
KEGG pathway lmoe01100
Organism: Listeria monocytogenes La111 (serotype 1/2a) (Prokaryotes > Bacteria > Bacilli > Listeria)
Derived from the reference map by orthology, which does not show that the pathway is active here.

Heme biosynthesis, bacteria, glutamyl-tRNA => coproporphyrin III => heme (module M00926, partly present)
9) Fe-coproporphyrin III <=> Heme. Fe-coproporphyrin III + 2 Hydrogen peroxide <=> Heme + 2 CO2 + 4 H2O (R11522, EC 1.3.98.5). Catalysed by hydrogen peroxide-dependent heme synthase: BN418_2544.

Cobalamin biosynthesis, cobyrinate a,c-diamide => cobalamin (module M00122, partly present)
1) Cob(II)yrinate a,c diamide <=> Adenosyl cobyrinate a,c diamide. 2 ATP + 2 Cob(II)yrinate a,c diamide + [Reduced NADPH---hemoprotein reductase] <=> 2 Triphosphate + 2 Adenosyl cobyrinate a,c diamide + [Oxidized NADPH---hemoprotein reductase] (R12184, EC 2.5.1.17). Catalysed by cob(I)alamin adenosyltransferase: BN418_1422.
2) Adenosyl cobyrinate a,c diamide <=> Adenosyl cobyrinate hexaamide. Reaction R05225. No gene is listed for this step.
3) Adenosyl cobyrinate hexaamide <=> Adenosyl cobinamide. Reaction R07302. No gene is listed for this step.
4) Adenosyl cobinamide <=> Adenosyl cobinamide phosphate. Adenosyl cobinamide + ATP <=> Adenosyl cobinamide phosphate + ADP (R05221, EC 2.7.1.156). Catalysed by adenosylcobinamide kinase / adenosylcobinamide-phosphate guanylyltransferase: BN418_1347. Alternatively: Adenosyl cobinamide + GTP <=> Adenosyl cobinamide phosphate + GDP (R06558, EC 2.7.1.156). Catalysed by adenosylcobinamide kinase / adenosylcobinamide-phosphate guanylyltransferase: BN418_1347.
5) Adenosyl cobinamide phosphate <=> Adenosine-GDP-cobinamide. Adenosyl cobinamide phosphate + GTP <=> Adenosine-GDP-cobinamide + Diphosphate (R05222, EC 2.7.7.62). Catalysed by adenosylcobinamide kinase / adenosylcobinamide-phosphate guanylyltransferase: BN418_1347.
6) New starting compound: Dimethylbenzimidazole <=> N1-(5-Phospho-alpha-D-ribosyl)-5,6-dimethylbenzimidazole. Reaction R04148. No gene is listed for this step.
7) N1-(5-Phospho-alpha-D-ribosyl)-5,6-dimethylbenzimidazole <=> alpha-Ribazole. N1-(5-Phospho-alpha-D-ribosyl)-5,6-dimethylbenzimidazole + H2O <=> alpha-Ribazole + Orthophosphate (R04594, EC 3.1.3.73). Catalysed by alpha-ribazole phosphatase: BN418_1349.
8) Adenosine-GDP-cobinamide + alpha-Ribazole <=> Cobamide coenzyme. Cobamide coenzyme + GMP <=> Adenosine-GDP-cobinamide + alpha-Ribazole (R05223, EC 2.7.8.26). Catalysed by adenosylcobinamide-GDP ribazoletransferase: BN418_1348.

C5 isoprenoid biosynthesis, mevalonate pathway (module M00095, partly present)
1) Acetyl-CoA <=> Acetoacetyl-CoA. 2 Acetyl-CoA <=> CoA + Acetoacetyl-CoA (R00238, EC 2.3.1.9). Catalysed by acetyl-CoA C-acetyltransferase: BN418_1660.
2) Acetoacetyl-CoA + Acetyl-CoA <=> (S)-3-Hydroxy-3-methylglutaryl-CoA. (S)-3-Hydroxy-3-methylglutaryl-CoA + CoA <=> Acetyl-CoA + H2O + Acetoacetyl-CoA (R01978, EC 2.3.3.10). Catalysed by hydroxymethylglutaryl-CoA synthase: BN418_1661.
3) (S)-3-Hydroxy-3-methylglutaryl-CoA <=> (R)-Mevalonate. Reaction R02082. No gene is listed for this step.
4) (R)-Mevalonate <=> (R)-5-Phosphomevalonate. ATP + (R)-Mevalonate <=> ADP + (R)-5-Phosphomevalonate (R02245, EC 2.7.1.36). Catalysed by mevalonate kinase: BN418_0010.
5) (R)-5-Phosphomevalonate <=> (R)-5-Diphosphomevalonate. ATP + (R)-5-Phosphomevalonate <=> ADP + (R)-5-Diphosphomevalonate (R03245, EC 2.7.4.2). Catalysed by phosphomevalonate kinase: BN418_0012.
6) (R)-5-Diphosphomevalonate <=> Isopentenyl diphosphate. ATP + (R)-5-Diphosphomevalonate <=> ADP + Orthophosphate + Isopentenyl diphosphate + CO2 (R01121, EC 4.1.1.33). Catalysed by diphosphomevalonate decarboxylase: BN418_0011.
7) Isopentenyl diphosphate <=> Dimethylallyl diphosphate. Reaction R01123 (BN418_1627), as in step 8 of module M00096.

Cobalamin biosynthesis, aerobic, uroporphyrinogen III => precorrin 2 => cobyrinate a,c-diamide (module M00925, partly present)
1) Uroporphyrinogen III <=> Precorrin 2. Reaction R03194 (BN418_1412), as in step 1 of module M00924.
2) Precorrin 2 <=> Precorrin 3A. S-Adenosyl-L-methionine + Precorrin 2 <=> S-Adenosyl-L-homocysteine + Precorrin 3A + H+ (R03948, EC 2.1.1.130). Catalysed by precorrin-2/cobalt-factor-2 C20-methyltransferase: BN418_1414.
3) Precorrin 3A <=> Precorrin 3B. Reaction R05217. No gene is listed for this step.
4) Precorrin 3B <=> Precorrin 4. S-Adenosyl-L-methionine + Precorrin 3B <=> S-Adenosyl-L-homocysteine + Precorrin 4 (R05180, EC 2.1.1.131). Catalysed by precorrin-3B C17-methyltransferase / cobalt-factor III methyltransferase: BN418_1408.
5) Precorrin 4 <=> Precorrin 5. S-Adenosyl-L-methionine + Precorrin 4 <=> S-Adenosyl-L-homocysteine + Precorrin 5 (R05181, EC 2.1.1.133). Catalysed by precorrin-4/cobalt-precorrin-4 C11-methyltransferase: BN418_1405.
6) Precorrin 5 <=> Precorrin 6X. Reaction R05219. No gene is listed for this step.
7) Precorrin 6X <=> Precorrin 6Y. Precorrin 6Y + NADP+ <=> Precorrin 6X + NADPH + H+ (R05150, EC 1.3.1.54). Catalysed by precorrin-6A/cobalt-precorrin-6A reductase: BN418_1411.
8) Precorrin 6Y <=> Precorrin 8X. Reaction R05149. No gene is listed for this step.
9) Precorrin 8X <=> Hydrogenobyrinate (R05177, EC 5.4.99.61). Catalysed by precorrin-8X/cobalt-precorrin-8 methylmutase: BN418_1401.
10) Hydrogenobyrinate <=> Hydrogenobyrinate a,c diamide. Reaction R05224. No gene is listed for this step.
11) Hydrogenobyrinate a,c diamide <=> Cob(II)yrinate a,c diamide. Reaction R05227. No gene is listed for this step.

UDP-MurNAc biosynthesis, Fru-6P => UDP-MurNAc (module M00995, partly present)
1) D-Fructose 6-phosphate <=> D-Glucosamine 6-phosphate. Reaction R00768. No gene is listed for this step.
2) D-Glucosamine 6-phosphate <=> alpha-D-Glucosamine 1-phosphate. alpha-D-Glucosamine 1-phosphate <=> D-Glucosamine 6-phosphate (R02060, EC 5.4.2.10). Catalysed by phosphoglucosamine mutase: BN418_2549.
3) alpha-D-Glucosamine 1-phosphate <=> N-Acetyl-alpha-D-glucosamine 1-phosphate. Acetyl-CoA + alpha-D-Glucosamine 1-phosphate <=> CoA + N-Acetyl-alpha-D-glucosamine 1-phosphate (R05332, EC 2.3.1.157). Catalysed by bifunctional UDP-N-acetylglucosamine pyrophosphorylase / glucosamine-1-phosphate N-acetyltransferase: BN418_0208.
4) N-Acetyl-alpha-D-glucosamine 1-phosphate <=> UDP-N-acetyl-alpha-D-glucosamine. UTP + N-Acetyl-alpha-D-glucosamine 1-phosphate <=> Diphosphate + UDP-N-acetyl-alpha-D-glucosamine (R00416, EC 2.7.7.23). Catalysed by bifunctional UDP-N-acetylglucosamine pyrophosphorylase / glucosamine-1-phosphate N-acetyltransferase: BN418_0208.
5) UDP-N-acetyl-alpha-D-glucosamine <=> UDP-N-acetyl-3-(1-carboxyvinyl)-D-glucosamine. Phosphoenolpyruvate + UDP-N-acetyl-alpha-D-glucosamine <=> UDP-N-acetyl-3-(1-carboxyvinyl)-D-glucosamine + Orthophosphate (R00660, EC 2.5.1.7). Catalysed by UDP-N-acetylglucosamine 1-carboxyvinyltransferase: BN418_2987, BN418_3019.
6) UDP-N-acetyl-3-(1-carboxyvinyl)-D-glucosamine <=> UDP-N-acetylmuramate. UDP-N-acetylmuramate + NAD+ <=> UDP-N-acetyl-3-(1-carboxyvinyl)-D-glucosamine + NADH + H+ (R03191, EC 1.3.1.98). Catalysed by UDP-N-acetylmuramate dehydrogenase: BN418_1666. Alternatively: UDP-N-acetylmuramate + NADP+ <=> UDP-N-acetyl-3-(1-carboxyvinyl)-D-glucosamine + NADPH + H+ (R03192, EC 1.3.1.98). Catalysed by UDP-N-acetylmuramate dehydrogenase: BN418_1666.

Shikimate pathway, phosphoenolpyruvate + erythrose-4P => chorismate (module M00022, partly present)
1) Phosphoenolpyruvate + D-Erythrose 4-phosphate <=> 2-Dehydro-3-deoxy-D-arabino-heptonate 7-phosphate. Phosphoenolpyruvate + D-Erythrose 4-phosphate + H2O <=> 2-Dehydro-3-deoxy-D-arabino-heptonate 7-phosphate + Orthophosphate (R01826, EC 2.5.1.54). Catalysed by 3-deoxy-7-phosphoheptulonate synthase: BN418_1880.
2) 2-Dehydro-3-deoxy-D-arabino-heptonate 7-phosphate <=> 3-Dehydroquinate. Reaction R03083. No gene is listed for this step.
3) 3-Dehydroquinate <=> 3-Dehydroshikimate. 3-Dehydroquinate <=> 3-Dehydroshikimate + H2O (R03084, EC 4.2.1.10). Catalysed by 3-dehydroquinate dehydratase I: BN418_0564.
4) 3-Dehydroshikimate <=> Shikimate. Shikimate + NADP+ <=> 3-Dehydroshikimate + NADPH + H+ (R02413, EC 1.1.1.25, 1.1.1.282). Catalysed by shikimate dehydrogenase: BN418_1751; quinate/shikimate dehydrogenase: BN418_0563.
5) Shikimate <=> Shikimate 3-phosphate. ATP + Shikimate <=> ADP + Shikimate 3-phosphate (R02412, EC 2.7.1.71). Catalysed by shikimate kinase: BN418_2100.
6) Shikimate 3-phosphate <=> 5-O-(1-Carboxyvinyl)-3-phosphoshikimate. Reaction R03460. No gene is listed for this step.
7) 5-O-(1-Carboxyvinyl)-3-phosphoshikimate <=> Chorismate. 5-O-(1-Carboxyvinyl)-3-phosphoshikimate <=> Chorismate + Orthophosphate (R01714, EC 4.2.3.5). Catalysed by chorismate synthase: BN418_2316.

De novo pyrimidine biosynthesis, glutamine (+ PRPP) => UMP (module M00051, partly present)
1) L-Glutamine <=> Carbamoyl phosphate. 2 ATP + L-Glutamine + HCO3- + H2O <=> 2 ADP + Orthophosphate + L-Glutamate + Carbamoyl phosphate (R00575, EC 6.3.5.5). Catalysed by carbamoyl-phosphate synthase large subunit: BN418_2207; carbamoyl-phosphate synthase small subunit: BN418_2208.
2) Carbamoyl phosphate <=> N-Carbamoyl-L-aspartate. Reaction R01397. No gene is listed for this step.
3) N-Carbamoyl-L-aspartate <=> (S)-Dihydroorotate. (S)-Dihydroorotate + H2O <=> N-Carbamoyl-L-aspartate (R01993, EC 3.5.2.3). Catalysed by dihydroorotase: BN418_2209.
4) (S)-Dihydroorotate <=> Orotate. (S)-Dihydroorotate + NAD+ <=> Orotate + H+ + NADH (R01869, EC 1.3.1.14). Catalysed by dihydroorotate dehydrogenase electron transfer subunit: BN418_2206; dihydroorotate dehydrogenase (NAD+) catalytic subunit: BN418_2205.
5) Orotate + 5-Phospho-alpha-D-ribose 1-diphosphate <=> Orotidine 5'-phosphate. Orotidine 5'-phosphate + Diphosphate <=> Orotate + 5-Phospho-alpha-D-ribose 1-diphosphate (R01870, EC 2.4.2.10). Catalysed by orotate phosphoribosyltransferase: BN418_2203.
6) Orotidine 5'-phosphate <=> UMP. Orotidine 5'-phosphate <=> UMP + CO2 (R00965, EC 4.1.1.23). Catalysed by orotidine-5'-phosphate decarboxylase: BN418_2204.

NAD biosynthesis, aspartate => quinolinate => NAD (module M00115, partly present)
1) L-Aspartate <=> Iminoaspartate. Reaction R00481 or R07410 or R07407. No gene is listed for this step.
2) Iminoaspartate <=> Quinolinate. Quinolinate + 2 H2O + Orthophosphate <=> Iminoaspartate + Glycerone phosphate (R04292, EC 2.5.1.72). Catalysed by quinolinate synthase: BN418_2441.
3) Quinolinate <=> Nicotinate D-ribonucleotide. Nicotinate D-ribonucleotide + Diphosphate + CO2 <=> Quinolinate + 5-Phospho-alpha-D-ribose 1-diphosphate (R03348, EC 2.4.2.19). Catalysed by nicotinate-nucleotide pyrophosphorylase (carboxylating): BN418_2438.
4) Nicotinate D-ribonucleotide <=> Deamino-NAD+. ATP + Nicotinate D-ribonucleotide <=> Diphosphate + Deamino-NAD+ (R03005, EC 2.7.7.18). Catalysed by nicotinate-nucleotide adenylyltransferase: BN418_1749.
5) Deamino-NAD+ <=> NAD+. ATP + Deamino-NAD+ + Ammonia <=> AMP + Diphosphate + NAD+ (R00189, EC 6.3.1.5). Catalysed by NAD+ synthase: BN418_1313.

Pantothenate biosynthesis, valine/L-aspartate => pantothenate (module M00119, partly present)
1) L-Valine <=> 3-Methyl-2-oxobutanoic acid. Reaction R01214 (BN418_1187), as in step 5 of module M00019.
2) 3-Methyl-2-oxobutanoic acid <=> 2-Dehydropantoate. 5,10-Methylenetetrahydrofolate + 3-Methyl-2-oxobutanoic acid + H2O <=> Tetrahydrofolate + 2-Dehydropantoate (R01226, EC 2.1.2.11). Catalysed by 3-methyl-2-oxobutanoate hydroxymethyltransferase: BN418_2284.
3) 2-Dehydropantoate <=> (R)-Pantoate. Reaction R02472. No gene is listed for this step.
4) New starting compound: L-Aspartate <=> beta-Alanine. L-Aspartate <=> beta-Alanine + CO2 (R00489, EC 4.1.1.11, 4.1.1.15). Catalysed by aspartate 1-decarboxylase: BN418_2282; glutamate decarboxylase: BN418_2790, BN418_2881.
5) (R)-Pantoate + beta-Alanine <=> Pantothenate. ATP + (R)-Pantoate + beta-Alanine <=> AMP + Diphosphate + Pantothenate (R02473, EC 6.3.2.1). Catalysed by pantoate--beta-alanine ligase: BN418_2283.

Ornithine-ammonia cycle (module M00978, partly present)
1) Ammonia <=> L-Glutamine. ATP + L-Glutamate + Ammonia <=> ADP + Orthophosphate + L-Glutamine (R00253, EC 6.3.1.2). Catalysed by glutamine synthetase: BN418_1535.
2) L-Glutamine <=> Carbamoyl phosphate. Reaction R00575 (BN418_2207, BN418_2208), as in step 1 of module M00051.
3) Carbamoyl phosphate <=> L-Citrulline. Carbamoyl phosphate + L-Ornithine <=> Orthophosphate + L-Citrulline (R01398, EC 2.1.3.3). Catalysed by ornithine carbamoyltransferase: BN418_1864.
4) L-Citrulline <=> N-(L-Arginino)succinate. Reaction R01954. No gene is listed for this step.
5) N-(L-Arginino)succinate <=> L-Arginine. N-(L-Arginino)succinate <=> Fumarate + L-Arginine (R01086, EC 4.3.2.1). Catalysed by argininosuccinate lyase: BN418_2515.
6) L-Arginine <=> CO2 + Ammonia. Reaction R13308. No gene is listed for this step.

Phenylalanine biosynthesis, chorismate => phenylpyruvate => phenylalanine (module M00024, partly present)
1) Chorismate <=> Prephenate (R01715, EC 5.4.99.5). Catalysed by chorismate mutase: BN418_2312.
2) Prephenate <=> Phenylpyruvate. Prephenate <=> Phenylpyruvate + H2O + CO2 (R01373, EC 4.2.1.51). Catalysed by prephenate dehydratase: BN418_1799.
3) Phenylpyruvate <=> L-Phenylalanine. L-Phenylalanine + 2-Oxoglutarate <=> Phenylpyruvate + L-Glutamate (R00694, EC 2.6.1.1, 2.6.1.9). Catalysed by aspartate aminotransferase: BN418_2279; histidinol-phosphate aminotransferase: BN418_2311.

Tyrosine biosynthesis, chorismate => HPP => tyrosine (module M00025, partly present)
1) Chorismate <=> Prephenate. Reaction R01715 (BN418_2312), as in step 1 of module M00024.
2) Prephenate <=> 3-(4-Hydroxyphenyl)pyruvate. Prephenate + NAD+ <=> 3-(4-Hydroxyphenyl)pyruvate + CO2 + NADH + H+ (R01728, EC 1.3.1.12). Catalysed by prephenate dehydrogenase: BN418_2310.
3) 3-(4-Hydroxyphenyl)pyruvate <=> L-Tyrosine. L-Tyrosine + 2-Oxoglutarate <=> 3-(4-Hydroxyphenyl)pyruvate + L-Glutamate (R00734, EC 2.6.1.1, 2.6.1.9). Catalysed by aspartate aminotransferase: BN418_2279; histidinol-phosphate aminotransferase: BN418_2311.

GABA (gamma-Aminobutyrate) shunt (module M00027, partly present)
1) L-Glutamate <=> 4-Aminobutanoate. L-Glutamate <=> 4-Aminobutanoate + CO2 (R00261, EC 4.1.1.15). Catalysed by glutamate decarboxylase: BN418_2790, BN418_2881.
2) 4-Aminobutanoate <=> Succinate semialdehyde. Reaction R01648 or R10178. No gene is listed for this step.
3) Succinate semialdehyde <=> Succinate. Succinate semialdehyde + NAD+ + H2O <=> Succinate + NADH + H+ (R00713, EC 1.2.1.16). Catalysed by succinate-semialdehyde dehydrogenase / glutarate-semialdehyde dehydrogenase: BN418_1109. Alternatively: Succinate semialdehyde + NADP+ + H2O <=> Succinate + NADPH + H+ (R00714, EC 1.2.1.16, 1.2.1.79). Catalysed by succinate-semialdehyde dehydrogenase / glutarate-semialdehyde dehydrogenase: BN418_1109.

Isoleucine biosynthesis, pyruvate => 2-oxobutanoate (module M00535, partly present)
1) Pyruvate <=> (R)-2-Methylmalate. Reaction R07399. No gene is listed for this step.
2) (R)-2-Methylmalate <=> 2-Methylmaleate. (R)-2-Methylmalate <=> 2-Methylmaleate + H2O (R03896, EC 4.2.1.35). Catalysed by 3-isopropylmalate/(R)-2-methylmalate dehydratase large subunit: BN418_2385; 3-isopropylmalate/(R)-2-methylmalate dehydratase small subunit: BN418_2386.
3) 2-Methylmaleate <=> D-erythro-3-Methylmalate. 2-Methylmaleate + H2O <=> D-erythro-3-Methylmalate (R03898, EC 4.2.1.35). Catalysed by 3-isopropylmalate/(R)-2-methylmalate dehydratase large subunit: BN418_2385; 3-isopropylmalate/(R)-2-methylmalate dehydratase small subunit: BN418_2386.
4) D-erythro-3-Methylmalate <=> 2-Oxobutanoate. 2-Oxobutanoate + CO2 + NADH + H+ <=> D-erythro-3-Methylmalate + NAD+ (R00994, EC 1.1.1.85). Catalysed by 3-isopropylmalate dehydrogenase: BN418_2384.

Fatty acid biosynthesis, initiation (module M00082, partly present)
1) Acetyl-CoA <=> Malonyl-CoA. ATP + Acetyl-CoA + HCO3- <=> ADP + Orthophosphate + Malonyl-CoA (R00742, EC 6.4.1.2). Catalysed by acetyl-CoA carboxylase, biotin carboxylase subunit: BN418_1596; acetyl-CoA carboxylase carboxyl transferase subunit alpha: BN418_1840; acetyl-CoA carboxylase carboxyl transferase subunit beta: BN418_1842; acetyl-CoA carboxylase biotin carboxyl carrier protein: BN418_1595.
2) Malonyl-CoA <=> Malonyl-[acyl-carrier protein]. Reaction R01626. No gene is listed for this step.
3) From the substrate of step 1: Acetyl-CoA <=> Acetyl-[acyl-carrier protein]. Reaction R01624. No gene is listed for this step.
4) Acetyl-[acyl-carrier protein] + Malonyl-[acyl-carrier protein] <=> Acetoacetyl-[acp]. Reaction R04355 (BN418_2651), as in step 1 of module M00083.
  Alternative to steps 3-4: Acetyl-CoA + Malonyl-[acyl-carrier protein] <=> Acetoacetyl-[acp]. Acetyl-CoA + Malonyl-[acyl-carrier protein] <=> Acetoacetyl-[acp] + CoA + CO2 (R10707, EC 2.3.1.180). Catalysed by 3-oxoacyl-[acyl-carrier-protein] synthase III: BN418_2652.

Serine biosynthesis, glycerate-3P => serine (module M00020, partly present)
1) 3-Phospho-D-glycerate <=> 3-Phosphonooxypyruvate. 3-Phospho-D-glycerate + NAD+ <=> 3-Phosphonooxypyruvate + NADH + H+ (R01513, EC 1.1.1.95). Catalysed by D-3-phosphoglycerate dehydrogenase / 2-oxoglutarate reductase: BN418_3348.
2) 3-Phosphonooxypyruvate <=> O-Phospho-L-serine. O-Phospho-L-serine + 2-Oxoglutarate <=> 3-Phosphonooxypyruvate + L-Glutamate (R04173, EC 2.6.1.52). Catalysed by phosphoserine aminotransferase: BN418_3349.
3) O-Phospho-L-serine <=> L-Serine. Reaction R00582. No gene is listed for this step.

Galactose degradation, Leloir pathway, galactose => alpha-D-glucose-1P (module M00632, partly present)
1) D-Galactose <=> alpha-D-Galactose (R10619, EC 5.1.3.3). Catalysed by aldose 1-epimerase: BN418_2933.
2) alpha-D-Galactose <=> alpha-D-Galactose 1-phosphate. Reaction R01092. No gene is listed for this step.
3) alpha-D-Galactose 1-phosphate + UDP-glucose <=> UDP-alpha-D-galactose + D-Glucose 1-phosphate. Reaction R00955. No gene is listed for this step.
4) UDP-alpha-D-galactose <=> UDP-glucose. UDP-glucose <=> UDP-alpha-D-galactose (R00291, EC 5.1.3.2). Catalysed by UDP-glucose 4-epimerase: BN418_2934.

GDP-Man biosynthesis, Fru-6P => GDP-Man (module M01000, partly present)
1) D-Fructose 6-phosphate <=> D-Mannose 6-phosphate. D-Mannose 6-phosphate <=> D-Fructose 6-phosphate (R00772, EC 5.3.1.8). Catalysed by mannose-6-phosphate isomerase: BN418_2540.
2) D-Mannose 6-phosphate <=> D-Mannose 1-phosphate (R01818, EC 5.4.2.8). Catalysed by phosphomannomutase: BN418_1042.
3) D-Mannose 1-phosphate <=> GDP-mannose. Reaction R00885. No gene is listed for this step.

Further reactions
  3-Oxohexanoyl-CoA <=> Butanoyl-CoA + Acetyl-CoA. Acetyl-CoA + Butanoyl-CoA <=> CoA + 3-Oxohexanoyl-CoA (R01177, EC 2.3.1.9). Catalysed by acetyl-CoA C-acetyltransferase: BN418_1660.
  Propenoyl-CoA <=> Propanoyl-CoA. Propanoyl-CoA + NADP+ <=> Propenoyl-CoA + NADPH + H+ (R00919, EC 1.3.1.-). Catalysed by acrylyl-CoA reductase (NADPH): BN418_0894.
  Catechol <=> 2-Hydroxymuconate semialdehyde. Catechol + Oxygen <=> 2-Hydroxymuconate semialdehyde (R00816, EC 1.13.11.2). Catalysed by catechol 2,3-dioxygenase: BN418_0748.
  2-Hydroxymuconate <=> gamma-Oxalocrotonate (R03966, EC 5.3.2.6). Catalysed by 4-oxalocrotonate tautomerase: BN418_3032.
  Acetaldehyde <=> Acetyl-CoA. Acetaldehyde + CoA + NAD+ <=> Acetyl-CoA + NADH + H+ (R00228, EC 1.2.1.10). Catalysed by acetaldehyde dehydrogenase (acetylating): BN418_1383; acetaldehyde dehydrogenase / alcohol dehydrogenase: BN418_1925.
  4-Methylcatechol <=> 2-Hydroxy-5-methyl-cis,cis-muconic semialdehyde. 4-Methylcatechol + Oxygen <=> 2-Hydroxy-5-methyl-cis,cis-muconic semialdehyde (R05295, EC 1.13.11.2). Catalysed by catechol 2,3-dioxygenase: BN418_0748.
  2-Hydroxy-5-methyl-cis,cis-muconate <=> 2-Oxo-5-methyl-cis-muconate (R05389, EC 5.3.2.6). Catalysed by 4-oxalocrotonate tautomerase: BN418_3032.
  Propanal <=> Propanoyl-CoA. Propanal + NAD+ + CoA <=> Propanoyl-CoA + NADH + H+ (R09097, EC 1.2.1.87). Catalysed by propionaldehyde dehydrogenase: BN418_1367.
  Pyruvate <=> Phosphoenolpyruvate. ATP + Pyruvate + Orthophosphate <=> AMP + Phosphoenolpyruvate + Diphosphate (R00206, EC 2.7.9.1). Catalysed by pyruvate, orthophosphate dikinase: BN418_2246.
  Pyruvate <=> Oxaloacetate. ATP + Pyruvate + HCO3- <=> ADP + Orthophosphate + Oxaloacetate (R00344, EC 6.4.1.1). Catalysed by pyruvate carboxylase: BN418_1290.
  2-Oxoglutarate <=> L-Glutamate. L-Glutamate + NADP+ + H2O <=> 2-Oxoglutarate + Ammonia + NADPH + H+ (R00248, EC 1.4.1.13, 1.4.1.4). Catalysed by glutamate dehydrogenase (NADP+): BN418_0642; glutamate synthase (NADPH) small chain: BN418_2074.
  L-Methionine <=> S-Adenosyl-L-methionine. Orthophosphate + Diphosphate + S-Adenosyl-L-methionine <=> ATP + L-Methionine + H2O (R00177, EC 2.5.1.6). Catalysed by S-adenosylmethionine synthetase: BN418_1968.
  15-cis-Phytoene <=> all-trans-Phytofluene. 15-cis-Phytoene + Acceptor <=> all-trans-Phytofluene + Reduced acceptor (R09692, EC 1.3.99.28, 1.3.99.29, 1.3.99.31). Catalysed by phytoene desaturase: BN418_1211.
  all-trans-Phytofluene <=> all-trans-zeta-Carotene. all-trans-Phytofluene + Acceptor <=> all-trans-zeta-Carotene + Reduced acceptor (R04787, EC 1.3.99.28, 1.3.99.29, 1.3.99.31). Catalysed by phytoene desaturase: BN418_1211.
  all-trans-zeta-Carotene <=> all-trans-Neurosporene. all-trans-zeta-Carotene + Reduced acceptor + Oxygen <=> all-trans-Neurosporene + 2 H2O + Acceptor (R04798, EC 1.3.99.26, 1.3.99.28, 1.3.99.31). Catalysed by phytoene desaturase: BN418_1211.
  all-trans-Neurosporene <=> Lycopene. all-trans-Neurosporene + Reduced acceptor + Oxygen <=> Lycopene + Acceptor + 2 H2O (R04800, EC 1.3.99.26, 1.3.99.31). Catalysed by phytoene desaturase: BN418_1211.
  CTP + D-Ribitol 5-phosphate <=> CDP-ribitol. CTP + D-Ribitol 5-phosphate <=> Diphosphate + CDP-ribitol (R02921, EC 2.7.7.40). Catalysed by D-ribitol-5-phosphate cytidylyltransferase: BN418_1304.
  5-Oxopentanoate <=> Glutarate. 5-Oxopentanoate + NAD+ + H2O <=> Glutarate + NADH + H+ (R02401, EC 1.2.1.20). Catalysed by succinate-semialdehyde dehydrogenase / glutarate-semialdehyde dehydrogenase: BN418_1109.
  L-2-Aminoadipate <=> 2-Oxoadipate. L-2-Aminoadipate + 2-Oxoglutarate <=> 2-Oxoadipate + L-Glutamate (R01939, EC 2.6.1.39). Catalysed by 2-aminoadipate transaminase: BN418_2525.
  D-Glycerate <=> 2-Phospho-D-glycerate. D-Glycerate + ATP <=> 2-Phospho-D-glycerate + ADP (R08572, EC 2.7.1.165). Catalysed by glycerate 2-kinase: BN418_3237, BN418_3357.
  Glyoxylate + L-Glutamate <=> 2-Oxoglutarate + Glycine. Glycine + 2-Oxoglutarate <=> Glyoxylate + L-Glutamate (R00372, EC 2.6.1.-). Catalysed by 2-aminoadipate transaminase: BN418_2525.
  Glyoxylate <=> Glycine. L-Alanine + Glyoxylate <=> Pyruvate + Glycine (R00369, EC 2.6.1.-). Catalysed by 2-aminoadipate transaminase: BN418_2525.
  Uridine <=> alpha-D-Ribose 1-phosphate. Uridine + Orthophosphate <=> Uracil + alpha-D-Ribose 1-phosphate (R01876, EC 2.4.2.2). Catalysed by pyrimidine-nucleoside phosphorylase: BN418_2391.
  Guanosine <=> alpha-D-Ribose 1-phosphate. Guanosine + Orthophosphate <=> Guanine + alpha-D-Ribose 1-phosphate (R02147, EC 2.4.2.1). Catalysed by purine-nucleoside phosphorylase: BN418_2343; purine-nucleoside phosphorylase: BN418_2233.
  5-Amino-6-(5'-phospho-D-ribitylamino)uracil <=> 5-Amino-6-(1-D-ribitylamino)uracil. 5-Amino-6-(5'-phospho-D-ribitylamino)uracil + H2O <=> 5-Amino-6-(1-D-ribitylamino)uracil + Orthophosphate (R07280, EC 3.1.3.104). Catalysed by 5-amino-6-(5-phospho-D-ribitylamino)uracil phosphatase: BN418_2717.
  Riboflavin <=> FMN. ATP + Riboflavin <=> ADP + FMN (R00549, EC 2.7.1.26). Catalysed by riboflavin kinase / FMN adenylyltransferase: BN418_1567.
  FMN <=> FAD. ATP + FMN <=> Diphosphate + FAD (R00161, EC 2.7.7.2). Catalysed by riboflavin kinase / FMN adenylyltransferase: BN418_1567.
  Adenylyl-[sulfur-carrier protein] <=> Thiocarboxy-[sulfur-carrier protein]. [Enzyme]-S-sulfanylcysteine + Adenylyl-[sulfur-carrier protein] + Reduced acceptor <=> AMP + Thiocarboxy-[sulfur-carrier protein] + [Enzyme]-cysteine + Acceptor (R07461, EC 2.8.1.4). Catalysed by tRNA uracil 4-sulfurtransferase: BN418_1869.
  2-Methoxy-6-all-trans-polyprenyl-1,4-benzoquinol <=> 5-Methoxy-2-methyl-3-(all-trans-polyprenyl)benzene-1,4-diol. S-Adenosyl-L-methionine + 2-Methoxy-6-all-trans-polyprenyl-1,4-benzoquinol <=> S-Adenosyl-L-homocysteine + 5-Methoxy-2-methyl-3-(all-trans-polyprenyl)benzene-1,4-diol (R09737, EC 2.1.1.201). Catalysed by demethylmenaquinone methyltransferase / 2-methoxy-6-polyprenyl-1,4-benzoquinol methylase: BN418_2320.
  Xylitol <=> D-Xylulose. Xylitol + NAD+ <=> D-Xylulose + NADH + H+ (R01896, EC 1.1.1.14). Catalysed by L-iditol 2-dehydrogenase: BN418_3146, BN418_3147.
  Oxaloacetate + Propanoyl-CoA <=> 2-Methylcitrate. 2-Methylcitrate + CoA <=> Propanoyl-CoA + Oxaloacetate + H2O (R00931, EC 2.3.3.5). Catalysed by 2-methylcitrate synthase: BN418_1835.
  (Z)-But-2-ene-1,2,3-tricarboxylate <=> (2S,3R)-3-Hydroxybutane-1,2,3-tricarboxylate. (2S,3R)-3-Hydroxybutane-1,2,3-tricarboxylate <=> (Z)-But-2-ene-1,2,3-tricarboxylate + H2O (R04425, EC 4.2.1.99). Catalysed by aconitate hydratase A / 2-methylisocitrate dehydratase: BN418_1932.
  L-Leucine <=> 4-Methyl-2-oxopentanoate. L-Leucine + 2-Oxoglutarate <=> 4-Methyl-2-oxopentanoate + L-Glutamate (R01090, EC 2.6.1.42). Catalysed by branched-chain amino acid aminotransferase: BN418_1187.
  [Dihydrolipoyllysine-residue (2-methylpropanoyl)transferase] S-(3-methylbutanoyl)dihydrolipoyllysine <=> 3-Methylbutanoyl-CoA + Enzyme N6-(dihydrolipoyl)lysine. 3-Methylbutanoyl-CoA + Enzyme N6-(dihydrolipoyl)lysine <=> CoA + [Dihydrolipoyllysine-residue (2-methylpropanoyl)transferase] S-(3-methylbutanoyl)dihydrolipoyllysine (R04097, EC 2.3.1.168). Catalysed by 2-oxoisovalerate dehydrogenase E2 component (dihydrolipoyl transacylase): BN418_1616.
  Oxaloacetate <=> L-Aspartate. L-Aspartate + 2-Oxoglutarate <=> Oxaloacetate + L-Glutamate (R00355, EC 2.6.1.1). Catalysed by aspartate aminotransferase: BN418_2279.
  Anthraniloyl-CoA <=> 2-Methylquinolin-4-ol. Anthraniloyl-CoA + 2 Malonyl-CoA <=> 2-Methylquinolin-4-ol + 3 CO2 + 3 CoA (R12049, EC 2.3.1.-). Catalysed by acyl carrier protein: BN418_2171.
  Indoleglycerol phosphate <=> Indole. Indoleglycerol phosphate <=> Indole + D-Glyceraldehyde 3-phosphate (R02340, EC 4.2.1.20). Catalysed by tryptophan synthase alpha chain: BN418_1918; tryptophan synthase beta chain: BN418_1919.
  5,10-Methylenetetrahydrofolate <=> 5-Methyltetrahydrofolate. 5-Methyltetrahydrofolate + NAD+ <=> 5,10-Methylenetetrahydrofolate + NADH + H+ (R07168, EC 1.5.1.54). Catalysed by methionine synthase / methylenetetrahydrofolate reductase (NADH): BN418_1987.
  2-Oxo-3-hydroxy-4-phosphobutanoate <=> O-Phospho-4-hydroxy-L-threonine. O-Phospho-4-hydroxy-L-threonine + 2-Oxoglutarate <=> 2-Oxo-3-hydroxy-4-phosphobutanoate + L-Glutamate (R05085, EC 2.6.1.52). Catalysed by phosphoserine aminotransferase: BN418_3349.
  2-Dehydro-3-deoxy-6-phospho-D-gluconate <=> D-Glyceraldehyde 3-phosphate + Pyruvate (R05605, EC 4.1.2.14). Catalysed by 2-dehydro-3-deoxyphosphogluconate aldolase / (4S)-4-hydroxy-2-oxoglutarate aldolase: BN418_2360.
  Inosine <=> Hypoxanthine. Inosine + Orthophosphate <=> Hypoxanthine + alpha-D-Ribose 1-phosphate (R01863, EC 2.4.2.1). Catalysed by purine-nucleoside phosphorylase: BN418_2343; purine-nucleoside phosphorylase: BN418_2233.
  Thiamin monophosphate <=> Thiamine. Thiamin monophosphate + H2O <=> Thiamine + Orthophosphate (R02135, EC 3.1.3.100). Catalysed by ribosome biogenesis GTPase / thiamine phosphate phosphatase: BN418_1571, BN418_2188.
  Thiamine <=> Thiamin diphosphate. ATP + Thiamine <=> AMP + Thiamin diphosphate (R00619, EC 2.7.6.2). Catalysed by thiamine pyrophosphokinase: BN418_2186.
  L-Threonine <=> 2-Oxobutanoate. L-Threonine <=> 2-Oxobutanoate + Ammonia (R00996, EC 4.3.1.19). Catalysed by threonine dehydratase: BN418_2387.
  S-Ribosyl-L-homocysteine <=> L-Homocysteine. S-Ribosyl-L-homocysteine <=> (S)-4,5-Dihydroxypentane-2,3-dione + L-Homocysteine (R01291, EC 4.4.1.21). Catalysed by S-ribosylhomocysteine lyase: BN418_1524.
  3-Oxopropanoate <=> Acetyl-CoA. 3-Oxopropanoate + CoA + NAD+ <=> Acetyl-CoA + CO2 + NADH + H+ (R00705, EC 1.2.1.18, 1.2.1.27). Catalysed by malonate-semialdehyde dehydrogenase (acetylating) / methylmalonate-semialdehyde dehydrogenase: BN418_0434.
  3-Oxopropanoate <=> Acetyl-CoA. 3-Oxopropanoate + CoA + NADP+ <=> Acetyl-CoA + CO2 + NADPH + H+ (R00706, EC 1.2.1.18). Catalysed by malonate-semialdehyde dehydrogenase (acetylating) / methylmalonate-semialdehyde dehydrogenase: BN418_0434.
  O-Phospho-L-homoserine <=> L-Threonine. O-Phospho-L-homoserine + H2O <=> L-Threonine + Orthophosphate (R01466, EC 4.2.3.1). Catalysed by threonine synthase: BN418_3013.
  Reduced FMN <=> FMN. Reduced FMN + NAD+ <=> FMN + NADH + H+ (R05705, EC 1.5.1.39). Catalysed by FMN reductase [NAD(P)H]: BN418_2542.
  Ascorbate <=> L-Ascorbate 6-phosphate. Protein N(pi)-phospho-L-histidine + Ascorbate <=> Protein histidine + L-Ascorbate 6-phosphate (R07671, EC 2.7.1.194). Catalysed by ascorbate PTS system EIIA or EIIAB component: BN418_2364, BN418_3132, BN418_3133; ascorbate PTS system EIIB component: BN418_2363, BN418_3131.
  L-Serine <=> Pyruvate. L-Serine <=> Pyruvate + Ammonia (R00220, EC 4.3.1.17, 4.3.1.19). Catalysed by L-serine dehydratase: BN418_2181, BN418_2182; threonine dehydratase: BN418_2387.
  L-Glutamate + L-Cysteine <=> gamma-L-Glutamyl-L-cysteine. ATP + L-Glutamate + L-Cysteine <=> ADP + Orthophosphate + gamma-L-Glutamyl-L-cysteine (R00894, EC 6.3.2.2). Catalysed by glutamate---cysteine ligase / glutathione synthase: BN418_3285.
  Decaprenol phosphate + UDP-N-acetyl-D-glucosamine <=> GlcNAc-pyrophosphoryldecaprenol. UDP-N-acetyl-D-glucosamine + Decaprenol phosphate <=> UMP + GlcNAc-pyrophosphoryldecaprenol (R12075, EC 2.7.8.35). Catalysed by UDP-GlcNAc:undecaprenyl-phosphate/decaprenyl-phosphate GlcNAc-1-phosphate transferase: BN418_1165, BN418_2979.
  1D-myo-Inositol 3-phosphate <=> myo-Inositol. 1D-myo-Inositol 3-phosphate + H2O <=> myo-Inositol + Orthophosphate (R01187, EC 3.1.3.25). Catalysed by myo-inositol-1(or 4)-monophosphatase: BN418_1284.
  1-Acyl-sn-glycerol 3-phosphate <=> Phosphatidate. Phosphatidate + CoA <=> 1-Acyl-sn-glycerol 3-phosphate + Acyl-CoA (R02241, EC 2.3.1.51). Catalysed by 1-acyl-sn-glycerol-3-phosphate acyltransferase: BN418_1945.
  (S)-1-Pyrroline-5-carboxylate <=> L-Proline. L-Proline + NAD+ <=> (S)-1-Pyrroline-5-carboxylate + NADH + H+ (R01248, EC 1.5.1.2). Catalysed by pyrroline-5-carboxylate reductase: BN418_0448, BN418_1632.
  Phosphatidate <=> CDP-diacylglycerol. CTP + Phosphatidate <=> Diphosphate + CDP-diacylglycerol (R01799, EC 2.7.7.41). Catalysed by phosphatidate cytidylyltransferase: BN418_1552.
  Dihydrolipoylprotein <=> Enzyme N6-(dihydrolipoyl)lysine. Dihydrolipoylprotein + Lipoyl-carrier protein E2 <=> Glycine cleavage system H + Enzyme N6-(dihydrolipoyl)lysine (R12432, EC 2.3.1.204). Catalysed by lipoyl-[GcvH]:protein N-lipoyltransferase: BN418_3034.
  L-Arogenate <=> L-Phenylalanine. L-Arogenate <=> L-Phenylalanine + H2O + CO2 (R00691, EC 4.2.1.51). Catalysed by prephenate dehydratase: BN418_1799.
  gamma-L-Glutamyl-L-cysteine <=> Glutathione. ATP + gamma-L-Glutamyl-L-cysteine + Glycine <=> ADP + Orthophosphate + Glutathione (R00497, EC 6.3.2.3). Catalysed by glutamate---cysteine ligase / glutathione synthase: BN418_3285.
  D-Glucose 1-phosphate <=> D-Glucose 6-phosphate (R08639, EC 5.4.2.2). Catalysed by phosphoglucomutase: BN418_2931.
  Ubiquinone + NADH + H+ => Ubiquinol + NAD+. Ubiquinone + NADH + H+ + 4 H+ <=> Ubiquinol + NAD+ + 4 H+ (R11945, EC 7.1.1.2). Catalysed by NADH-quinone oxidoreductase subunit I: BN418_0977.
  D-Ribose 5-phosphate <=> 5-Phospho-alpha-D-ribose 1-diphosphate. ATP + D-Ribose 5-phosphate <=> AMP + 5-Phospho-alpha-D-ribose 1-diphosphate (R01049, EC 2.7.6.1). Catalysed by ribose-phosphate pyrophosphokinase: BN418_0209, BN418_0582.
  D-Ribose 5-phosphate + D-Glyceraldehyde 3-phosphate + L-Glutamine <=> Pyridoxal phosphate. D-Ribose 5-phosphate + D-Glyceraldehyde 3-phosphate + L-Glutamine <=> Pyridoxal phosphate + L-Glutamate + 3 H2O + Orthophosphate (R10089, EC 4.3.3.6). Catalysed by pyridoxal 5'-phosphate synthase pdxS subunit: BN418_2528; pyridoxal 5'-phosphate synthase pdxT subunit: BN418_2529.
  2-Oxoadipate <=> Glutaryl-CoA. 2-Oxoadipate + CoA + NAD+ <=> Glutaryl-CoA + CO2 + NADH + H+ (R01933, EC 1.2.1.-). Catalysed by dihydrolipoyl dehydrogenase: BN418_1273, BN418_1610.
  Malonyl-[acyl-carrier protein] + Hexadecanoyl-[acp] <=> 3-Oxostearoyl-[acp]. Hexadecanoyl-[acp] + Malonyl-[acyl-carrier protein] <=> 3-Oxostearoyl-[acp] + Acyl-carrier protein + CO2 (R07762, EC 2.3.1.179). Catalysed by 3-oxoacyl-[acyl-carrier-protein] synthase II: BN418_2651.
  3-Oxostearoyl-[acp] <=> (3R)-3-Hydroxyoctadecanoyl-[acyl-carrier protein]. 3-Oxostearoyl-[acp] + NADPH + H+ <=> (3R)-3-Hydroxyoctadecanoyl-[acyl-carrier protein] + NADP+ (R07763, EC 1.1.1.100). Catalysed by 3-oxoacyl-[acyl-carrier protein] reductase: BN418_1639, BN418_2172.
  (3R)-3-Hydroxyoctadecanoyl-[acyl-carrier protein] <=> (2E)-Octadecenoyl-[acp]. (3R)-3-Hydroxyoctadecanoyl-[acyl-carrier protein] <=> (2E)-Octadecenoyl-[acp] + H2O (R07764, EC 2.3.1.-, 4.2.1.-). Catalysed by 3-hydroxyacyl-[acyl-carrier-protein] dehydratase: BN418_2985.
  (2E)-Octadecenoyl-[acp] <=> Octadecanoyl-[acyl-carrier protein]. (2E)-Octadecenoyl-[acp] + NADH + H+ <=> Octadecanoyl-[acyl-carrier protein] + NAD+ (R07765, EC 1.3.1.9). Catalysed by enoyl-[acyl-carrier protein] reductase I: BN418_1176; enoyl-[acyl-carrier protein] reductase II: BN418_0951.
  Octanoic acid <=> [Lipoyl-carrier protein E2]-N6-octanoyl-L-lysine. ATP + Octanoic acid + Lipoyl-carrier protein E2 <=> [Lipoyl-carrier protein E2]-N6-octanoyl-L-lysine + AMP + Diphosphate (R12429, EC 6.3.1.20). Catalysed by lipoate---protein ligase: BN418_0882, BN418_1132, BN418_1133.
  CoA <=> Acyl-carrier protein. CoA + Apo-[acyl-carrier protein] <=> Adenosine 3',5'-bisphosphate + Acyl-carrier protein (R01625, EC 2.7.8.7). Catalysed by holo-[acyl-carrier protein] synthase: BN418_1071.
